One subsystem of model_Saccha_Acetone_iML1515 (anicetdji/metabolic-modelling), a genome-scale metabolic model of Escherichia coli str. K-12 substr. MG1655: 9 reactions and 13 genes.
The model file names no subsystems; reactions are grouped by the subsystem or pathway that their identifiers have in BiGG, VMH, KEGG or MetaCyc, so a group may be only a fragment of its pathway.

1. Alanine racemase, EC 5.1.1.1
   L-Alanine ⇌ D-Alanine  (cytosol)
   Genes: dadX or alr

2. D-Amino acid dehydrogenase, EC 1.4.99.1
   D-Alanine + Flavin adenine dinucleotide oxidized + H2O → Flavin adenine dinucleotide reduced + Ammonium + Pyruvate  (cytosol)
   Genes: dadA

3. L-alanine transaminase, EC 2.6.1.2
   2-Oxoglutarate + L-Alanine ⇌ L-Glutamate + Pyruvate  (cytosol)
   Genes: alaA or alaC

4. Aspartate transaminase, EC 2.6.1.1
   2-Oxoglutarate + L-Aspartate ⇌ L-Glutamate + Oxaloacetate  (cytosol)
   Genes: aspC or tyrB

5. L-asparaginase, EC 3.5.1.1, 3.5.1.38, 3.5.5.4
   L-Asparagine + H2O → L-Aspartate + Ammonium  (periplasm)
   Genes: ansB

6. L-asparaginase, EC 3.5.1.1, 3.5.1.38, 3.5.5.4
   L-Asparagine + H2O → L-Aspartate + Ammonium  (cytosol)
   Genes: ansA or iaaA

7. Asparagine synthase (glutamine-hydrolysing), EC 6.3.5.4
   L-Aspartate + ATP + L-Glutamine + H2O → AMP + L-Asparagine + L-Glutamate + H+ + Diphosphate  (cytosol)
   Genes: asnB

8. Asparagine synthetase, EC 6.3.1.1, 6.3.5.4
   L-Aspartate + ATP + Ammonium → AMP + L-Asparagine + H+ + Diphosphate  (cytosol)
   Genes: asnA or asnB

9. L-aspartase, EC 4.3.1.1
   L-Aspartate → Fumarate + Ammonium  (cytosol)
   Genes: aspA

Subsystem: Alanine and Aspartate Metabolism